nanno_CCMP537_no_underscores (svooss/iSO1949_N_oceanica-GEM): Inositol phosphate metabolism
Organism: an organism or community that the file does not name
18 reactions and 8 genes.

1. ATP:1D-myo-inositol-1,4,5-trisphosphate 6-phosphotransferase (AMITP)
   ATP + 1D-myo-Inositol 1,4,5-trisphosphate -> ADP + H+ + 1D-myo-Inositol 1,4,5,6-tetrakisphosphate  (cytoplasm)
   Genes: NSV4U003711.m.20359

2. ATP:1D-myo-Inositol 1,4,5,6-tetrakisphosphate phosphotransferase (AMITKP)
   ATP + H+ + 1D-myo-Inositol 1,4,5,6-tetrakisphosphate -> ADP + 1D-myo-Inositol 1,3,4,5,6-pentakisphosphate  (cytoplasm)
   Genes: NSV4U003711.m.20359

3. ATP:1D-myo-inositol-1,4,5-trisphosphate 6-phosphotransferase, nucleus (AMITPn)
   ATP + 1D-myo-Inositol 1,4,5-trisphosphate -> ADP + H+ + 1D-myo-Inositol 1,4,5,6-tetrakisphosphate  (nucleus)
   Genes: NSV4U003711.m.20359

4. ATP:1D-myo-Inositol 1,4,5,6-tetrakisphosphate phosphotransferase, nucleus (AMITKPn)
   ATP + H+ + 1D-myo-Inositol 1,4,5,6-tetrakisphosphate -> ADP + 1D-myo-Inositol 1,3,4,5,6-pentakisphosphate  (nucleus)
   Genes: NSV4U003711.m.20359

5. inositol-tetrakisphosphate 5-kinase (ITKK)
   ATP + H+ + 1D-myo-Inositol 1,3,4,6-tetrakisphosphate -> ADP + 1D-myo-Inositol 1,3,4,5,6-pentakisphosphate  (cytoplasm)
   Genes: NSV4U003711.m.20359

6. D-myo-Inositol 1,3,4,5-tetrakisphosphate 5-phosphohydrolase (ITKPH)
   H2O + 1D-myo-Inositol 1,3,4,5-tetrakisphosphate -> 1D-myo-Inositol 1,3,4-trisphosphate + Phosphate  (cytoplasm)
   Genes: evm.model.NODE_17884_length_137494_cov_25.776928.3

7. D-myo-Inositol 1,3,4-trisphosphate 1-phosphohydrolase (ITPH)
   H2O + 1D-myo-Inositol 1,3,4-trisphosphate -> 1D-myo-Inositol 3,4-bisphosphate + Phosphate  (cytoplasm)
   Genes: NSV4U009545.m.28326

8. D-myo-Inositol 1,3,4,5-tetrakisphosphate 5-phosphohydrolase, nucleus (ITKPHn)
   H2O + 1D-myo-Inositol 1,3,4,5-tetrakisphosphate -> 1D-myo-Inositol 1,3,4-trisphosphate + Phosphate  (nucleus)
   Genes: evm.model.NODE_17884_length_137494_cov_25.776928.3

9. 1D-myo-Inositol 1-phosphate phosphohydrolase (MI1PP), EC 3.1.3.25
   H2O + 1D-myo-Inositol 1-phosphate -> myo-Inositol + Phosphate  (cytoplasm)
   Genes: NSV4U007246.m.25392

10. myo-Inositol:oxygen oxidoreductase (MIOOR)
   myo-Inositol + O2 -> D-Glucuronate + H+ + H2O  (cytoplasm)
   Genes: evm.model.NODE_929_length_10025_cov_36.224537.1

11. myo-inositol-3-phosphate synthase (g6p-A) (MI3PSA)
   alpha-D-glucose 6 phosphate -> 1D-myo-Inositol 3-phosphate  (cytoplasm)
   Genes: evm.model.NODE_2730_length_33101_cov_31.939217.8

12. 1D-myo-Inositol 3-phosphate phosphohydrolase (MI3PP), EC 3.1.3.25
   H2O + 1D-myo-Inositol 3-phosphate -> myo-Inositol + Phosphate  (cytoplasm)
   Genes: NSV4U007246.m.25392

13. myo-inositol-3-phosphate synthase (g6p-B) (MI3PSB), EC 5.5.1.4
   beta-D-glucose 6-phosphate -> 1D-myo-Inositol 3-phosphate  (cytoplasm)
   Genes: evm.model.NODE_2730_length_33101_cov_31.939217.8

14. D-myo-Inositol-1,4,5-trisphosphate 5-phosphohydrolase (MITP)
   H2O + 1D-myo-Inositol 1,4,5-trisphosphate -> 1D-myo-Inositol 1,4-bisphosphate + Phosphate  (cytoplasm)
   Genes: evm.model.NODE_17884_length_137494_cov_25.776928.3

15. D-myo-Inositol-1,4-bisphosphate 1-phosphohydrolase (MIBP)
   H2O + 1D-myo-Inositol 1,4-bisphosphate -> 1D-myo-Inositol 4-phosphate + Phosphate  (cytoplasm)
   Genes: NSV4U009545.m.28326

16. 1D-myo-Inositol 4-phosphate phosphohydrolase (MI4PP), EC 3.1.3.25
   H2O + 1D-myo-Inositol 4-phosphate -> myo-Inositol + Phosphate  (cytoplasm)
   Genes: NSV4U007246.m.25392

17. D-myo-Inositol-1,4,5-trisphosphate 5-phosphohydrolase, nucleus (MITPn)
   H2O + 1D-myo-Inositol 1,4,5-trisphosphate -> 1D-myo-Inositol 1,4-bisphosphate + Phosphate  (nucleus)
   Genes: evm.model.NODE_17884_length_137494_cov_25.776928.3

18. methylmalonate-semialdehyde dehydrogenase (acylating) (MMSD)
   CoA + Malonate semialdehyde + NAD+ -> Acetyl-CoA + CO2 + NADH  (mitochondrion)
   Genes: evm.model.NODE_7521_length_97004_cov_27.179478.30 or NSV4U004025.m.20877

Genes: NSV4U003711.m.20359, evm.model.NODE_17884_length_137494_cov_25.776928.3, NSV4U009545.m.28326, NSV4U007246.m.25392, evm.model.NODE_2730_length_33101_cov_31.939217.8, evm.model.NODE_929_length_10025_cov_36.224537.1, evm.model.NODE_7521_length_97004_cov_27.179478.30, NSV4U004025.m.20877